One subsystem of Aliivibrio_sp_A11_bc57_testmultiplegenomes (TheMEMOLab/SalmonMicrobialGenomeAtlas_SMGA), a genome-scale metabolic model of an organism or community that the file does not name: 8 reactions and 7 genes.

1. Ferrochelatase, Cytosol
   Fe2+ + Protoporphyrin => 2 H+ + Protoheme  (cytosol)
   Genes: Aliivibrio_sp._A11_bc57__testmultiplegenomes.RAST.CDS.1448

2. glutamate-1-semialdehyde aminotransferase, EC 5.4.3.8
   L-Glutamate 1-semialdehyde <=> 5-Amino-4-oxopentanoate  (cytosol)
   Genes: Aliivibrio_sp._A11_bc57__testmultiplegenomes.RAST.CDS.2678

3. Porphobilinogen Synthase, EC 4.2.1.24
   2 5-Amino-4-oxopentanoate => 2 H2O + H+ + Porphobilinogen  (cytosol)
   Genes: Aliivibrio_sp._A11_bc57__testmultiplegenomes.RAST.CDS.2204

4. Hydroxymethylbilane Synthase, EC 2.5.1.61, 4.3.1.8
   H2O + 4 Porphobilinogen => Hydroxymethylbilane + 4 Ammonium  (cytosol)
   Genes: Aliivibrio_sp._A11_bc57__testmultiplegenomes.RAST.CDS.2192

5. Uroporphyrinogen-Iii Synthase, EC 4.2.1.75
   Hydroxymethylbilane => H2O + Uroporphyrinogen III  (cytosol)
   Genes: Aliivibrio_sp._A11_bc57__testmultiplegenomes.RAST.CDS.2193

6. Uroporphyrinogen Decarboxylase (Uroporphyrinogen Iii), EC 4.1.1.37
   4 H+ + Uroporphyrinogen III => 4 CO2 + Coproporphyrinogen III  (cytosol)
   Genes: Aliivibrio_sp._A11_bc57__testmultiplegenomes.RAST.CDS.2425

7. Coproporphyrinogen Oxidase (O2 Required), EC 1.3.3.3
   Coproporphyrinogen III + 2 H+ + O2 => 2 CO2 + 2 H2O + Protoporphyrinogen IX  (cytosol)
   Genes: Aliivibrio_sp._A11_bc57__testmultiplegenomes.RAST.CDS.3647

8. uroporphyrinogen decarboxylase (uroporphyrinogen I)
   UroporphyrinogenI + 4 H+ => 4 CO2 + Coproporphyrinogen I  (cytosol)
   Genes: Aliivibrio_sp._A11_bc57__testmultiplegenomes.RAST.CDS.2425

Genes: Aliivibrio_sp._A11_bc57__testmultiplegenomes.RAST.CDS.3647, Aliivibrio_sp._A11_bc57__testmultiplegenomes.RAST.CDS.1448, Aliivibrio_sp._A11_bc57__testmultiplegenomes.RAST.CDS.2678, Aliivibrio_sp._A11_bc57__testmultiplegenomes.RAST.CDS.2192, Aliivibrio_sp._A11_bc57__testmultiplegenomes.RAST.CDS.2204, Aliivibrio_sp._A11_bc57__testmultiplegenomes.RAST.CDS.2193, Aliivibrio_sp._A11_bc57__testmultiplegenomes.RAST.CDS.2425

Subsystem: Heme synthesis